Metabolic pathways - Caballeronia sp. SBC2 (part 4 of 11)
KEGG pathway caba01100
Organism: Caballeronia sp. SBC2 (Prokaryotes > Bacteria > Betaproteobacteria > Caballeronia)
Projected from a reference pathway through KEGG orthologs, so not all of it need apply to this organism.

[Tyrosine degradation, tyrosine => homogentisate (module M00044, complete in this genome)]
(1) L-Tyrosine <=> 3-(4-Hydroxyphenyl)pyruvate. L-Tyrosine + 2-Oxoglutarate <=> 3-(4-Hydroxyphenyl)pyruvate + L-Glutamate (R00734, EC 2.6.1.57, 2.6.1.9). Catalysed by histidinol-phosphate aminotransferase: hisC_1, hisC_3, hisC2, hisC_5; aromatic-amino-acid transaminase: tyrB_1 (SBC2_23830), tyrB_2 (SBC2_52710).
(2) 3-(4-Hydroxyphenyl)pyruvate <=> Homogentisate. 3-(4-Hydroxyphenyl)pyruvate + Oxygen <=> Homogentisate + CO2 (R02521, EC 1.13.11.27). Catalysed by 4-hydroxyphenylpyruvate dioxygenase: hpd_1 (SBC2_33210), hpd_2 (SBC2_60960).
(3) Homogentisate <=> 4-Maleylacetoacetate. Homogentisate + Oxygen <=> 4-Maleylacetoacetate (R02519, EC 1.13.11.5). Catalysed by homogentisate 1,2-dioxygenase: hmgA (SBC2_07020).
(4) 4-Maleylacetoacetate <=> 4-Fumarylacetoacetate (R03181, EC 5.2.1.2). Catalysed by maleylacetoacetate isomerase: nagL_1 (SBC2_03150), nagL_2 (SBC2_38530).
(5) 4-Fumarylacetoacetate <=> Acetoacetate + Fumarate. Acetoacetate + Fumarate <=> 4-Fumarylacetoacetate + H2O (R01364, EC 3.7.1.2). Catalysed by fumarylacetoacetase: SBC2_07030; fumarylacetoacetate (FAA) hydrolase: SBC2_02310.

[Histidine degradation, histidine => N-formiminoglutamate => glutamate (module M00045, complete in this genome)]
(1) L-Histidine <=> Urocanate. L-Histidine <=> Urocanate + Ammonia (R01168, EC 4.3.1.3). Catalysed by histidine ammonia-lyase: hutH_1 (SBC2_07540), hutH_2 (SBC2_18260), hutH_3 (SBC2_60720), hutH_4 (SBC2_67420).
(2) Urocanate <=> 4-Imidazolone-5-propanoate. 4-Imidazolone-5-propanoate <=> Urocanate + H2O (R02914, EC 4.2.1.49). Catalysed by urocanate hydratase: hutU (SBC2_07550).
(3) 4-Imidazolone-5-propanoate <=> N-Formimino-L-glutamate. 4-Imidazolone-5-propanoate + H2O <=> N-Formimino-L-glutamate (R02288, EC 3.5.2.7). Catalysed by imidazolonepropionase: hutI_1 (SBC2_07570).
(4) N-Formimino-L-glutamate <=> N-Formyl-L-glutamate. N-Formimino-L-glutamate + H2O <=> N-Formyl-L-glutamate + Ammonia (R02286, EC 3.5.3.13). Catalysed by formimidoylglutamate deiminase: dadD (SBC2_07580).
(5) N-Formyl-L-glutamate <=> L-Glutamate. N-Formyl-L-glutamate + H2O <=> Formate + L-Glutamate (R00525, EC 3.5.1.68). Catalysed by N-formylglutamate deformylase: SBC2_07590, SBC2_65940.

[Pantothenate biosynthesis, valine/L-aspartate => pantothenate (module M00119, complete in this genome)]
(1) L-Valine <=> 3-Methyl-2-oxobutanoic acid. Reaction R01214 (ilvE), as in step 5 of module M00019.
(2) 3-Methyl-2-oxobutanoic acid <=> 2-Dehydropantoate. 5,10-Methylenetetrahydrofolate + 3-Methyl-2-oxobutanoic acid + H2O <=> Tetrahydrofolate + 2-Dehydropantoate (R01226, EC 2.1.2.11). Catalysed by 3-methyl-2-oxobutanoate hydroxymethyltransferase: panB (SBC2_04980).
(3) 2-Dehydropantoate <=> (R)-Pantoate. (R)-Pantoate + NADP+ <=> 2-Dehydropantoate + NADPH + H+ (R02472, EC 1.1.1.169). Catalysed by 2-dehydropantoate 2-reductase: panE_1 (SBC2_37030), SBC2_43840, SBC2_47880, SBC2_63890, panE_2 (SBC2_68790).
(4) New starting compound: L-Aspartate <=> beta-Alanine. L-Aspartate <=> beta-Alanine + CO2 (R00489, EC 4.1.1.11, 4.1.1.15). Catalysed by aspartate 1-decarboxylase: panD (SBC2_08290); glutamate decarboxylase: gadA (SBC2_36490).
(5) (R)-Pantoate + beta-Alanine <=> Pantothenate. ATP + (R)-Pantoate + beta-Alanine <=> AMP + Diphosphate + Pantothenate (R02473, EC 6.3.2.1). Catalysed by pantoate--beta-alanine ligase: panC (SBC2_08300).

[Coenzyme A biosynthesis, pantothenate => CoA (module M00120, complete in this genome)]
(1) Pantothenate <=> D-4'-Phosphopantothenate. ATP + Pantothenate <=> ADP + D-4'-Phosphopantothenate (R03018, EC 2.7.1.33). Catalysed by type III pantothenate kinase: coaX (SBC2_02430).
(2) D-4'-Phosphopantothenate <=> (R)-4'-Phosphopantothenoyl-L-cysteine. CTP + D-4'-Phosphopantothenate + L-Cysteine <=> CMP + Diphosphate + (R)-4'-Phosphopantothenoyl-L-cysteine (R04231, EC 6.3.2.5). Catalysed by phosphopantothenoylcysteine decarboxylase / phosphopantothenate---cysteine ligase: coaBC (SBC2_07400).
(3) (R)-4'-Phosphopantothenoyl-L-cysteine <=> Pantetheine 4'-phosphate. (R)-4'-Phosphopantothenoyl-L-cysteine <=> Pantetheine 4'-phosphate + CO2 (R03269, EC 4.1.1.36). Catalysed by phosphopantothenoylcysteine decarboxylase / phosphopantothenate---cysteine ligase: coaBC.
(4) Pantetheine 4'-phosphate <=> Dephospho-CoA. ATP + Pantetheine 4'-phosphate <=> Diphosphate + Dephospho-CoA (R03035, EC 2.7.7.3). Catalysed by pantetheine-phosphate adenylyltransferase: coaD (SBC2_03190).
(5) Dephospho-CoA <=> CoA. ATP + Dephospho-CoA <=> ADP + CoA (R00130, EC 2.7.1.24). Catalysed by dephospho-CoA kinase: coaE (SBC2_30960).

[Biotin biosynthesis, pimeloyl-ACP/CoA => biotin (module M00123, complete in this genome)]
(1) Pimeloyl-[acyl-carrier protein] <=> 8-Amino-7-oxononanoate. Pimeloyl-[acyl-carrier protein] + L-Alanine <=> 8-Amino-7-oxononanoate + Acyl-carrier protein + CO2 (R10124, EC 2.3.1.47). Catalysed by 8-amino-7-oxononanoate synthase: bioF (SBC2_01760).
(2) New starting compound: Pimeloyl-CoA <=> 8-Amino-7-oxononanoate. Pimeloyl-CoA + L-Alanine <=> 8-Amino-7-oxononanoate + CoA + CO2 (R03210, EC 2.3.1.47). Catalysed by 8-amino-7-oxononanoate synthase: bioF.
(3) 8-Amino-7-oxononanoate <=> 7,8-Diaminononanoate. S-Adenosyl-L-methionine + 8-Amino-7-oxononanoate <=> S-Adenosyl-4-methylthio-2-oxobutanoate + 7,8-Diaminononanoate (R03231, EC 2.6.1.62). Catalysed by adenosylmethionine---8-amino-7-oxononanoate aminotransferase: bioA (SBC2_01770).
(4) 7,8-Diaminononanoate <=> Dethiobiotin. ATP + 7,8-Diaminononanoate + CO2 <=> ADP + Orthophosphate + Dethiobiotin (R03182, EC 6.3.3.3). Catalysed by dethiobiotin synthetase: bioD1 (SBC2_01750).
(5) Dethiobiotin <=> Biotin. Dethiobiotin + Sulfur donor + 2 S-Adenosyl-L-methionine + 2 e- + 2 H+ <=> Biotin + 2 L-Methionine + 2 5'-Deoxyadenosine (R01078, EC 2.8.1.6). Catalysed by biotin synthase: bioB (SBC2_01740).

[Galactonate degradation, De Ley-Doudoroff pathway, galactonate => glycerate-3P (module M00552, complete in this genome)]
(1) D-Galactonate <=> 2-Dehydro-3-deoxy-D-galactonate. D-Galactonate <=> 2-Dehydro-3-deoxy-D-galactonate + H2O (R03033, EC 4.2.1.6). Catalysed by galactonate dehydratase: dgoD_1 (SBC2_05850), dgoD_2 (SBC2_20100).
(2) 2-Dehydro-3-deoxy-D-galactonate <=> 2-Dehydro-3-deoxy-6-phospho-D-galactonate. ATP + 2-Dehydro-3-deoxy-D-galactonate <=> ADP + 2-Dehydro-3-deoxy-6-phospho-D-galactonate (R03387, EC 2.7.1.58). Catalysed by 2-dehydro-3-deoxygalactonokinase: dgoK1 (SBC2_30370).
(3) 2-Dehydro-3-deoxy-6-phospho-D-galactonate <=> D-Glyceraldehyde 3-phosphate. 2-Dehydro-3-deoxy-6-phospho-D-galactonate <=> Pyruvate + D-Glyceraldehyde 3-phosphate (R01064, EC 4.1.2.21). Catalysed by 2-dehydro-3-deoxyphosphogalactonate aldolase: dgoA (SBC2_30360).
(4) D-Glyceraldehyde 3-phosphate <=> 3-Phospho-D-glyceroyl phosphate. Reaction R01061 (gapA), as in step 5 of module M00003.
(5) 3-Phospho-D-glyceroyl phosphate <=> 3-Phospho-D-glycerate. Reaction R01512 (pgk), as in step 4 of module M00003.

[Arginine succinyltransferase pathway, arginine => glutamate (module M00879, complete in this genome)]
(1) L-Arginine <=> N2-Succinyl-L-arginine. Succinyl-CoA + L-Arginine <=> CoA + N2-Succinyl-L-arginine (R00832, EC 2.3.1.109). Catalysed by arginine N-succinyltransferase: astA_1 (SBC2_23260), astA_2 (SBC2_23270).
(2) N2-Succinyl-L-arginine <=> N2-Succinyl-L-ornithine. N2-Succinyl-L-arginine + 2 H2O <=> N2-Succinyl-L-ornithine + CO2 + 2 Ammonia (R04189, EC 3.5.3.23). Catalysed by succinylarginine dihydrolase: astB (SBC2_23240).
(3) N2-Succinyl-L-ornithine <=> N-Succinyl-L-glutamate 5-semialdehyde. N2-Succinyl-L-ornithine + 2-Oxoglutarate <=> N-Succinyl-L-glutamate 5-semialdehyde + L-Glutamate (R04217, EC 2.6.1.81). Catalysed by succinylornithine aminotransferase: aruC (SBC2_23280).
(4) N-Succinyl-L-glutamate 5-semialdehyde <=> N-Succinyl-L-glutamate. N-Succinyl-L-glutamate 5-semialdehyde + NAD+ + H2O <=> N-Succinyl-L-glutamate + NADH + H+ (R05049, EC 1.2.1.71). Catalysed by succinylglutamic semialdehyde dehydrogenase: astD_1 (SBC2_23250).
(5) N-Succinyl-L-glutamate <=> L-Glutamate. N-Succinyl-L-glutamate + H2O <=> L-Glutamate + Succinate (R00411, EC 3.5.1.96). Catalysed by succinylglutamate desuccinylase: astE (SBC2_23230).

[Molybdenum cofactor biosynthesis, GTP => molybdenum cofactor (module M00880, complete in this genome)]
(1) GTP <=> (8S)-3',8-Cyclo-7,8-dihydroguanosine 5'-triphosphate. GTP + S-Adenosyl-L-methionine + Reduced acceptor <=> (8S)-3',8-Cyclo-7,8-dihydroguanosine 5'-triphosphate + 5'-Deoxyadenosine + L-Methionine + Acceptor (R09394, EC 4.1.99.22). Catalysed by GTP 3',8-cyclase: moaA_1 (SBC2_26070), moaA_3 (SBC2_73830).
(2) (8S)-3',8-Cyclo-7,8-dihydroguanosine 5'-triphosphate <=> Precursor Z. (8S)-3',8-Cyclo-7,8-dihydroguanosine 5'-triphosphate + H2O <=> Precursor Z + Diphosphate (R11372, EC 4.6.1.17). Catalysed by cyclic pyranopterin monophosphate synthase: moaC (SBC2_06370).
(3) Precursor Z <=> Molybdopterin. Precursor Z + 2 Thiocarboxy-[sulfur-carrier protein] <=> Molybdopterin + 2 Sulfur-carrier protein (R09395, EC 2.8.1.12). Catalysed by molybdopterin synthase catalytic subunit: moaE (SBC2_21260).
(4) Molybdopterin <=> Adenylated molybdopterin. ATP + Molybdopterin <=> Diphosphate + Adenylated molybdopterin (R09726, EC 2.7.7.75). Catalysed by molybdopterin adenylyltransferase: mog (SBC2_26520).
(5) Adenylated molybdopterin <=> Molybdoenzyme molybdenum cofactor. Adenylated molybdopterin + Molybdate <=> Molybdoenzyme molybdenum cofactor + AMP + H2O (R09735, EC 2.10.1.1). Catalysed by molybdopterin molybdotransferase: moeA_1 (SBC2_21280), moeA_2 (SBC2_26090).

[GDP-D-Rha4N biosynthesis, Fru-6P => GDP-D-Rha4N (module M01006, complete in this genome)]
(1) D-Fructose 6-phosphate <=> D-Mannose 6-phosphate. D-Mannose 6-phosphate <=> D-Fructose 6-phosphate (R00772, EC 5.3.1.8). Catalysed by mannose-1-phosphate guanylyltransferase / mannose-6-phosphate isomerase: algA_1 (SBC2_21380), algA_2 (SBC2_28180), algA_3 (SBC2_28480), algA_4 (SBC2_28780).
(2) D-Mannose 6-phosphate <=> D-Mannose 1-phosphate (R01818, EC 5.4.2.8). Catalysed by phosphomannomutase / phosphoglucomutase: algC (SBC2_27900).
(3) D-Mannose 1-phosphate <=> GDP-mannose. GTP + D-Mannose 1-phosphate <=> Diphosphate + GDP-mannose (R00885, EC 2.7.7.13). Catalysed by mannose-1-phosphate guanylyltransferase / mannose-6-phosphate isomerase: algA_1, algA_2, algA_3, algA_4.
(4) GDP-mannose <=> GDP-4-dehydro-6-deoxy-D-mannose. GDP-mannose <=> GDP-4-dehydro-6-deoxy-D-mannose + H2O (R00888, EC 4.2.1.47). Catalysed by GDPmannose 4,6-dehydratase: gmd_1 (SBC2_28140), gmd_2 (SBC2_29070).
(5) GDP-4-dehydro-6-deoxy-D-mannose <=> GDP-4-amino-4,6-dideoxy-alpha-D-mannose. GDP-4-amino-4,6-dideoxy-alpha-D-mannose + 2-Oxoglutarate <=> GDP-4-dehydro-6-deoxy-D-mannose + L-Glutamate (R10460, EC 2.6.1.102). Catalysed by perosamine synthetase: per (SBC2_28980).

[GABA (gamma-Aminobutyrate) shunt (module M00027, complete in this genome)]
(1) L-Glutamate <=> 4-Aminobutanoate. L-Glutamate <=> 4-Aminobutanoate + CO2 (R00261, EC 4.1.1.15). Catalysed by glutamate decarboxylase: gadA.
(2) 4-Aminobutanoate <=> Succinate semialdehyde. 4-Aminobutanoate + 2-Oxoglutarate <=> Succinate semialdehyde + L-Glutamate (R01648, EC 2.6.1.19). Catalysed by 4-aminobutyrate aminotransferase: puuE (SBC2_37580).
(3) Succinate semialdehyde <=> Succinate. Succinate semialdehyde + NAD+ + H2O <=> Succinate + NADH + H+ (R00713, EC 1.2.1.16). Catalysed by succinate-semialdehyde dehydrogenase / glutarate-semialdehyde dehydrogenase: gabD_1 (SBC2_37590), araE_1 (SBC2_46920), gabD_3 (SBC2_49730), davD (SBC2_54720), araE_2 (SBC2_55600). Alternatively: Succinate semialdehyde + NADP+ + H2O <=> Succinate + NADPH + H+ (R00714, EC 1.2.1.16, 1.2.1.79). Catalysed by succinate-semialdehyde dehydrogenase / glutarate-semialdehyde dehydrogenase: gabD_1, araE_1, gabD_3, davD, araE_2.

[Adenine ribonucleotide biosynthesis, IMP => ADP,ATP (module M00049, complete in this genome)]
(1) IMP <=> N6-(1,2-Dicarboxyethyl)-AMP. GTP + IMP + L-Aspartate <=> GDP + Orthophosphate + N6-(1,2-Dicarboxyethyl)-AMP (R01135, EC 6.3.4.4). Catalysed by adenylosuccinate synthase: purA (SBC2_20830).
(2) N6-(1,2-Dicarboxyethyl)-AMP <=> AMP. N6-(1,2-Dicarboxyethyl)-AMP <=> Fumarate + AMP (R01083, EC 4.3.2.2). Catalysed by adenylosuccinate lyase: purB.
(3) AMP <=> ADP. ATP + AMP <=> 2 ADP (R00127, EC 2.7.4.3). Catalysed by adenylate kinase: adk (SBC2_29550).
(4) ADP <=> ATP. ATP + NDP <=> ADP + Nucleoside triphosphate (R00331, EC 2.7.4.6). Catalysed by nucleoside-diphosphate kinase: ndk.

[CMP-KDO biosynthesis, ribulose-5P => CMP-KDO (module M00063, complete in this genome)]
(1) D-Ribulose 5-phosphate <=> D-Arabinose 5-phosphate. D-Arabinose 5-phosphate <=> D-Ribulose 5-phosphate (R01530, EC 5.3.1.13). Catalysed by arabinose-5-phosphate isomerase: kdsD (SBC2_03410).
(2) D-Arabinose 5-phosphate <=> 3-Deoxy-D-manno-octulosonate 8-phosphate. 3-Deoxy-D-manno-octulosonate 8-phosphate + Orthophosphate <=> Phosphoenolpyruvate + D-Arabinose 5-phosphate + H2O (R03254, EC 2.5.1.55). Catalysed by 2-dehydro-3-deoxyphosphooctonate aldolase (KDO 8-P synthase): kdsA (SBC2_13480).
(3) 3-Deoxy-D-manno-octulosonate 8-phosphate <=> 3-Deoxy-D-manno-octulosonate. 3-Deoxy-D-manno-octulosonate 8-phosphate + H2O <=> 3-Deoxy-D-manno-octulosonate + Orthophosphate (R03350, EC 3.1.3.45). Catalysed by 3-deoxy-D-manno-octulosonate 8-phosphate phosphatase (KDO 8-P phosphatase): kdsC (SBC2_03400).
(4) 3-Deoxy-D-manno-octulosonate <=> CMP-3-deoxy-D-manno-octulosonate. CTP + 3-Deoxy-D-manno-octulosonate <=> Diphosphate + CMP-3-deoxy-D-manno-octulosonate (R03351, EC 2.7.7.38). Catalysed by 3-deoxy-manno-octulosonate cytidylyltransferase (CMP-KDO synthetase): kdsB (SBC2_29540).

[Entner-Doudoroff pathway, glucose-6P => glyceraldehyde-3P + pyruvate (module M00008, complete in this genome)]
(1) beta-D-Glucose 6-phosphate <=> D-Glucono-1,5-lactone 6-phosphate. Reaction R02736 (zwf_1, zwf_2, zwf2, zwf_3, zwf_4, zwf_5), as in step 1 of module M00004.
(2) D-Glucono-1,5-lactone 6-phosphate <=> 6-Phospho-D-gluconate. Reaction R02035 (SBC2_11170, pgl_1, pgl_2, pgl_3), as in step 2 of module M00004.
(3) 6-Phospho-D-gluconate <=> 2-Dehydro-3-deoxy-6-phospho-D-gluconate. 6-Phospho-D-gluconate <=> 2-Dehydro-3-deoxy-6-phospho-D-gluconate + H2O (R02036, EC 4.2.1.12). Catalysed by phosphogluconate dehydratase: edd (SBC2_05330).
(4) 2-Dehydro-3-deoxy-6-phospho-D-gluconate <=> D-Glyceraldehyde 3-phosphate + Pyruvate (R05605, EC 4.1.2.14). Catalysed by 2-dehydro-3-deoxyphosphogluconate aldolase / (4S)-4-hydroxy-2-oxoglutarate aldolase: eda (SBC2_05340).

[Assimilatory sulfate reduction, sulfate => H2S (module M00176, complete in this genome)]
(1) Sulfate <=> Adenylyl sulfate. ATP + Sulfate <=> Diphosphate + Adenylyl sulfate (R00529, EC 2.7.7.4). Catalysed by sulfate adenylyltransferase subunit 1: cysN (SBC2_07990); sulfate adenylyltransferase subunit 2: cysD (SBC2_07980).
(2) Adenylyl sulfate <=> 3'-Phosphoadenylyl sulfate. ATP + Adenylyl sulfate <=> ADP + 3'-Phosphoadenylyl sulfate (R00509, EC 2.7.1.25). Catalysed by adenylylsulfate kinase: cysC_1 (SBC2_29030), cysC_2 (SBC2_50310), cysC_3 (SBC2_63120).
(3) 3'-Phosphoadenylyl sulfate <=> Sulfite. Thioredoxin + 3'-Phosphoadenylyl sulfate <=> Thioredoxin disulfide + Sulfite + Adenosine 3',5'-bisphosphate (R02021, EC 1.8.4.8). Catalysed by phosphoadenosine phosphosulfate reductase: cysH (SBC2_07970).
(4) Sulfite <=> Hydrogen sulfide. Hydrogen sulfide + 3 NADP+ + 3 H2O <=> Sulfite + 3 NADPH + 3 H+ (R00858, EC 1.8.1.2). Catalysed by sulfite reductase (NADPH) flavoprotein alpha-component: napA_2 (SBC2_68200); sulfite reductase (NADPH) hemoprotein beta-component: sir_1 (SBC2_07950).

[UDP-Glc biosynthesis, Glc => UDP-Glc (module M00549, complete in this genome)]
(1) alpha-D-Glucose <=> alpha-D-Glucose 6-phosphate. ATP + alpha-D-Glucose <=> ADP + alpha-D-Glucose 6-phosphate (R01786, EC 2.7.1.2). Catalysed by glucokinase: glk (SBC2_11180). Alternatively: Polyphosphate + alpha-D-Glucose <=> Polyphosphate + alpha-D-Glucose 6-phosphate (R02189, EC 2.7.1.63). Catalysed by polyphosphate glucokinase: ppgK (SBC2_65340).
(2) alpha-D-Glucose 6-phosphate <=> D-Glucose 1-phosphate. D-Glucose 1-phosphate <=> alpha-D-Glucose 6-phosphate (R00959, EC 5.4.2.2). Catalysed by phosphomannomutase / phosphoglucomutase: algC.
(3) D-Glucose 1-phosphate <=> UDP-glucose. UTP + D-Glucose 1-phosphate <=> Diphosphate + UDP-glucose (R00289, EC 2.7.7.9). Catalysed by UTP--glucose-1-phosphate uridylyltransferase: gtaB_1 (SBC2_24920), gtaB_2 (SBC2_28230), gtaB_3 (SBC2_28260).

[Glycine cleavage system (module M00621, complete in this genome)]
(1) Glycine + Lipoylprotein <=> [Protein]-S8-aminomethyldihydrolipoyllysine + CO2 (R03425, EC 1.4.4.2). Catalysed by glycine cleavage system P protein (glycine dehydrogenase): gcvP (SBC2_35370).
(2) [Protein]-S8-aminomethyldihydrolipoyllysine + Tetrahydrofolate <=> Dihydrolipoylprotein + 5,10-Methylenetetrahydrofolate + Ammonia (R04125, EC 2.1.2.10). Catalysed by glycine cleavage system T protein (aminomethyltransferase): gcvT (SBC2_35350).
(3) Dihydrolipoylprotein <=> Lipoylprotein. Dihydrolipoylprotein + NAD+ <=> Lipoylprotein + NADH + H+ (R03815, EC 1.8.1.4). Catalysed by dihydrolipoyl dehydrogenase: sthA, lpdG, lpd.
(4) From the substrate of step 2: Glycine + Tetrahydrofolate <=> Ammonia + 5,10-Methylenetetrahydrofolate. Glycine + Tetrahydrofolate + NAD+ <=> 5,10-Methylenetetrahydrofolate + Ammonia + CO2 + NADH + H+ (R01221, EC 1.4.1.27). Catalysed by glycine cleavage system P protein (glycine dehydrogenase): gcvP; dihydrolipoyl dehydrogenase: sthA, lpdG, lpd; glycine cleavage system T protein (aminomethyltransferase): gcvT; glycine cleavage system H protein: gcvH (SBC2_35360).

[Dissimilatory nitrate reduction, nitrate => ammonia (module M00530, complete in this genome)]
(1) Nitrate <=> Nitrite. Nitrite + Acceptor + H2O <=> Nitrate + Reduced acceptor (R00798, EC 1.7.99.-). Catalysed by nitrate reductase / nitrite oxidoreductase, alpha subunit: narG_1 (SBC2_65100), narG_2 (SBC2_72750); nitrate reductase / nitrite oxidoreductase, beta subunit: narH_1 (SBC2_65110), narH_2 (SBC2_72740); assimilatory nitrate reductase catalytic subunit: nasA_4 (SBC2_72900); nitrate reductase gamma subunit: narI_1 (SBC2_65130), narI_2 (SBC2_72720); nitrate reductase (cytochrome): napA_1 (SBC2_23510); nitrate reductase (cytochrome), electron transfer subunit: napB (SBC2_23500). Alternatively: Nitrate + Hydroquinone <=> Nitrite + Quinone + H2O (R09497, EC 1.7.5.1). Catalysed by nitrate reductase / nitrite oxidoreductase, alpha subunit: narG_1, narG_2; nitrate reductase / nitrite oxidoreductase, beta subunit: narH_1, narH_2; nitrate reductase gamma subunit: narI_1, narI_2. Alternatively: 2 Ferrocytochrome + Nitrate <=> 2 Ferricytochrome + Nitrite + H2O (R03071, EC 1.9.6.1). Catalysed by nitrate reductase (cytochrome): napA_1.
(2) Nitrite <=> Ammonia. Ammonia + 3 NAD+ + 2 H2O <=> Nitrite + 3 NADH + 3 H+ (R00787, EC 1.7.1.15, 1.7.1.4). Catalysed by nitrite reductase (NADH) large subunit: nasD_1 (SBC2_68220), nasD_2 (SBC2_72870); nitrite reductase (NADH) small subunit: nirD_1 (SBC2_68210), nirD_2 (SBC2_72880); nitrite reductase [NAD(P)H] large subunit: nasD_3 (SBC2_72890).

[Catechol ortho-cleavage, catechol => 3-oxoadipate (module M00568, complete in this genome)]
(1) Catechol <=> cis,cis-Muconate. Catechol + Oxygen <=> cis,cis-Muconate (R00817, EC 1.13.11.1). Catalysed by catechol 1,2-dioxygenase: catA2 (SBC2_53990), clcA_2 (SBC2_78300), catA1 (SBC2_79710).
(2) cis,cis-Muconate <=> (S)-5-Oxo-2,5-dihydrofuran-2-acetate (R06989, EC 5.5.1.1). Catalysed by muconate cycloisomerase: catB_1 (SBC2_54000), catB_2 (SBC2_78320), catB_3 (SBC2_79690).
(3) (S)-5-Oxo-2,5-dihydrofuran-2-acetate <=> 2-Oxo-2,3-dihydrofuran-5-acetate (R06990, EC 5.3.3.4). Catalysed by muconolactone D-isomerase: catC (SBC2_57760).
(4) 2-Oxo-2,3-dihydrofuran-5-acetate <=> 3-Oxoadipate. 2-Oxo-2,3-dihydrofuran-5-acetate + H2O <=> 3-Oxoadipate (R02991, EC 3.1.1.24). Catalysed by 3-oxoadipate enol-lactonase: catD_1 (SBC2_22510), catD_2 (SBC2_45610).

[Leucine biosynthesis, 2-oxoisovalerate => 2-oxoisocaproate (module M00432, complete in this genome)]
(1) 3-Methyl-2-oxobutanoic acid + Acetyl-CoA <=> alpha-Isopropylmalate. alpha-Isopropylmalate + CoA <=> Acetyl-CoA + 3-Methyl-2-oxobutanoic acid + H2O (R01213, EC 2.3.3.13). Catalysed by 2-isopropylmalate synthase: leuA_1 (SBC2_03110), leuA_2 (SBC2_24500).
(2) alpha-Isopropylmalate => (2R,3S)-3-Isopropylmalate. alpha-Isopropylmalate <=> 2-Isopropylmaleate + H2O (R03968, EC 4.2.1.33). Catalysed by 3-isopropylmalate/(R)-2-methylmalate dehydratase large subunit: leuC_1 (SBC2_44190), leuC_2 (SBC2_56240), leuC_3 (SBC2_61490), leuC_4 (SBC2_70460); 3-isopropylmalate/(R)-2-methylmalate dehydratase small subunit: leuD1_1 (SBC2_44200), leuD1_2 (SBC2_56260), leuD1_3 (SBC2_61500), leuD (SBC2_70450). Then: (2R,3S)-3-Isopropylmalate <=> 2-Isopropylmaleate + H2O (R04001, EC 4.2.1.33). Catalysed by 3-isopropylmalate/(R)-2-methylmalate dehydratase large subunit: leuC_1, leuC_2, leuC_3, leuC_4; 3-isopropylmalate/(R)-2-methylmalate dehydratase small subunit: leuD1_1, leuD1_2, leuD1_3, leuD.
(3) (2R,3S)-3-Isopropylmalate <=> 4-Methyl-2-oxopentanoate. (2R,3S)-3-Isopropylmalate + NAD+ <=> (2S)-2-Isopropyl-3-oxosuccinate + NADH + H+ (R04426, EC 1.1.1.85). Catalysed by 3-isopropylmalate dehydrogenase: leuB (SBC2_56270). Then: 4-Methyl-2-oxopentanoate + CO2 <=> (2S)-2-Isopropyl-3-oxosuccinate (R01652). Non-enzymatic.

[Fatty acid biosynthesis, initiation (module M00082, complete in this genome)]
(1) Acetyl-CoA <=> Malonyl-CoA. ATP + Acetyl-CoA + HCO3- <=> ADP + Orthophosphate + Malonyl-CoA (R00742, EC 6.4.1.2). Catalysed by acetyl-CoA carboxylase, biotin carboxylase subunit: accC (SBC2_30480); acetyl-CoA carboxylase carboxyl transferase subunit alpha: accA (SBC2_13820); acetyl-CoA carboxylase carboxyl transferase subunit beta: accD (SBC2_56350); acetyl-CoA carboxylase biotin carboxyl carrier protein: accB (SBC2_30470).
(2) Malonyl-CoA <=> Malonyl-[acyl-carrier protein]. Malonyl-CoA + Acyl-carrier protein <=> CoA + Malonyl-[acyl-carrier protein] (R01626, EC 2.3.1.39). Catalysed by [acyl-carrier-protein] S-malonyltransferase: fabD_1 (SBC2_25950), fabD_2 (SBC2_39800).
(3) From the substrate of step 1: Acetyl-CoA <=> Acetyl-[acyl-carrier protein]. Reaction R01624. No gene is listed for this step.
(4) Acetyl-[acyl-carrier protein] + Malonyl-[acyl-carrier protein] <=> Acetoacetyl-[acp]. Reaction R04355 (fabF_1, fabB, fabF_2, fabF_3, fabF_4), as in step 1 of module M00083.
* Alternative to steps 3-4: Acetyl-CoA + Malonyl-[acyl-carrier protein] <=> Acetoacetyl-[acp]. Acetyl-CoA + Malonyl-[acyl-carrier protein] <=> Acetoacetyl-[acp] + CoA + CO2 (R10707, EC 2.3.1.180). Catalysed by 3-oxoacyl-[acyl-carrier-protein] synthase III: fabH (SBC2_25960).

[dTDP-L-Rha biosynthesis, Glc-1P => dTDP-L-Rha (module M00793, complete in this genome)]
(1) D-Glucose 1-phosphate <=> dTDP-glucose. dTTP + D-Glucose 1-phosphate <=> Diphosphate + dTDP-glucose (R02328, EC 2.7.7.24). Catalysed by glucose-1-phosphate thymidylyltransferase: rfbA (SBC2_29110).
(2) dTDP-glucose <=> dTDP-4-oxo-6-deoxy-D-glucose. dTDP-glucose <=> dTDP-4-oxo-6-deoxy-D-glucose + H2O (R06513, EC 4.2.1.46). Catalysed by dTDP-glucose 4,6-dehydratase: rfbB (SBC2_29120).
(3) dTDP-4-oxo-6-deoxy-D-glucose <=> dTDP-4-dehydro-beta-L-rhamnose (R06514, EC 5.1.3.13). Catalysed by dTDP-4-dehydrorhamnose 3,5-epimerase: rmlC (SBC2_29100).
(4) dTDP-4-dehydro-beta-L-rhamnose <=> dTDP-L-rhamnose. dTDP-L-rhamnose + NADP+ <=> dTDP-4-dehydro-beta-L-rhamnose + NADPH + H+ (R02777, EC 1.1.1.133). Catalysed by dTDP-4-dehydrorhamnose reductase: rmlD (SBC2_29090).

[Lipoic acid biosynthesis, plants and bacteria, octanoyl-ACP => dihydrolipoyl-E2/H (module M00881, complete in this genome)]
(1) Octanoyl-[acp] <=> [Lipoyl-carrier protein E2]-N6-octanoyl-L-lysine. Octanoyl-[acp] + Lipoyl-carrier protein E2 <=> [Lipoyl-carrier protein E2]-N6-octanoyl-L-lysine + Acyl-carrier protein (R12427, EC 2.3.1.181). Catalysed by lipoyl(octanoyl) transferase: lipB (SBC2_02560).
(2) [Lipoyl-carrier protein E2]-N6-octanoyl-L-lysine <=> Enzyme N6-(dihydrolipoyl)lysine. [Lipoyl-carrier protein E2]-N6-octanoyl-L-lysine + [Fe-S] cluster scaffold protein carrying a [4Fe-4S]2+ cluster + 2 S-Adenosyl-L-methionine + 2 Reduced [2Fe-2S] ferredoxin + 8 H+ <=> Enzyme N6-(dihydrolipoyl)lysine + [Fe-S] cluster scaffold protein + 2 Hydrogen sulfide + 4 Fe2+ + 2 L-Methionine + 2 5'-Deoxyadenosine + 2 Oxidized [2Fe-2S] ferredoxin (R12423, EC 2.8.1.8). Catalysed by lipoyl synthase: lipA (SBC2_02570).
(3) From the substrate of step 1: Octanoyl-[acp] <=> [Glycine cleavage system H]-N6-octanoyl-L-lysine. Octanoyl-[acp] + Glycine cleavage system H <=> [Glycine cleavage system H]-N6-octanoyl-L-lysine + Acyl-carrier protein (R12428, EC 2.3.1.181). Catalysed by lipoyl(octanoyl) transferase: lipB.
(4) [Glycine cleavage system H]-N6-octanoyl-L-lysine <=> Dihydrolipoylprotein. [Glycine cleavage system H]-N6-octanoyl-L-lysine + [Fe-S] cluster scaffold protein carrying a [4Fe-4S]2+ cluster + 2 S-Adenosyl-L-methionine + 2 Reduced [2Fe-2S] ferredoxin + 8 H+ <=> Dihydrolipoylprotein + [Fe-S] cluster scaffold protein + 2 Hydrogen sulfide + 4 Fe2+ + 2 L-Methionine + 2 5'-Deoxyadenosine + 2 Oxidized [2Fe-2S] ferredoxin (R12424, EC 2.8.1.8). Catalysed by lipoyl synthase: lipA.

[UDP-L-FucNAc biosynthesis, UDP-GlcNAc => UDP-L-FucNAc (module M00923, complete in this genome)]
(1) UDP-N-acetyl-alpha-D-glucosamine <=> UDP-2-acetamido-2,6-dideoxy-beta-L-arabino-hexos-4-ulose. UDP-N-acetyl-alpha-D-glucosamine <=> UDP-2-acetamido-2,6-dideoxy-beta-L-arabino-hexos-4-ulose + H2O (R09697, EC 4.2.1.115). Catalysed by UDP-N-acetylglucosamine 4,6-dehydratase: capD (SBC2_28940).
(2) UDP-2-acetamido-2,6-dideoxy-beta-L-arabino-hexos-4-ulose <=> UDP-2-acetamido-2,6-dideoxy-beta-L-lyxo-4-hexulose (R12553, EC 1.1.1.367). Catalysed by UDP-2-acetamido-2,6-beta-L-arabino-hexul-4-ose reductase: wbjC (SBC2_28930).
(3) UDP-2-acetamido-2,6-dideoxy-beta-L-lyxo-4-hexulose <=> UDP-2-acetamido-2,6-dideoxy-beta-L-talose. UDP-2-acetamido-2,6-dideoxy-beta-L-lyxo-4-hexulose + NADPH + H+ <=> UDP-2-acetamido-2,6-dideoxy-beta-L-talose + NADP+ (R12552, EC 1.1.1.367). Catalysed by UDP-2-acetamido-2,6-beta-L-arabino-hexul-4-ose reductase: wbjC.
(4) UDP-2-acetamido-2,6-dideoxy-beta-L-talose <=> UDP-N-acetyl-beta-L-fucosamine (R10676, EC 5.1.3.28). Catalysed by UDP-N-acetyl-L-fucosamine synthase: wbpI (SBC2_28920).

[Guanine ribonucleotide degradation, GMP => Urate (module M00959, complete in this genome)]
(1) GMP <=> Guanosine. GMP + H2O <=> Guanosine + Orthophosphate (R01227, EC 3.1.3.5). Catalysed by 5'-nucleotidase: SBC2_03700, SBC2_09630, SBC2_09670, SBC2_82640; 5'/3'-nucleotidase: surE_1, surE_2.
(2) Guanosine <=> Guanine. Guanosine + Orthophosphate <=> Guanine + alpha-D-Ribose 1-phosphate (R02147, EC 2.4.2.1). Catalysed by purine-nucleoside/S-methyl-5'-thioadenosine phosphorylase / adenosine deaminase: yfiH; purine/pyrimidine-nucleoside phosphorylase: ppnP.
(3) Guanine <=> Xanthine. Guanine + H2O <=> Xanthine + Ammonia (R01676, EC 3.5.4.3). Catalysed by guanine deaminase: guaD_1 (SBC2_04680), guaD_2 (SBC2_10710), guaD_3 (SBC2_57270).
(4) Xanthine <=> Urate. Reaction R02103 (paoC_1, paoC_2, paoB_1, paoB_2, SBC2_10760, SBC2_53670, pucD_1, pucD_2, paoA, SBC2_67790), as in step 1 of module M00546.

[Ectoine degradation, ectoine => aspartate (module M00919, complete in this genome)]
(1) Ectoine <=> N(alpha)-Acetyl-L-2,4-diaminobutyrate. Ectoine + H2O <=> N(alpha)-Acetyl-L-2,4-diaminobutyrate (R09800, EC 3.5.4.44). Catalysed by ectoine hydrolase: doeA (SBC2_38090).
(2) N(alpha)-Acetyl-L-2,4-diaminobutyrate <=> L-2,4-Diaminobutanoate. N(alpha)-Acetyl-L-2,4-diaminobutyrate + H2O <=> L-2,4-Diaminobutanoate + Acetate (R09801, EC 3.5.1.125). Catalysed by N2-acetyl-L-2,4-diaminobutanoate deacetylase: doeB (SBC2_38080).
(3) L-2,4-Diaminobutanoate <=> L-Aspartate 4-semialdehyde. L-Glutamate + L-Aspartate 4-semialdehyde <=> 2-Oxoglutarate + L-2,4-Diaminobutanoate (R06977, EC 2.6.1.76). Catalysed by L-2,4-diaminobutyrate transaminase: spuC_2 (SBC2_38050), spuC_5 (SBC2_69610).
(4) L-Aspartate 4-semialdehyde <=> L-Aspartate. L-Aspartate 4-semialdehyde + NAD+ + H2O <=> L-Aspartate + NADH + H+ (R09805, EC 1.2.1.-). Catalysed by aspartate-semialdehyde dehydrogenase: gabD_2 (SBC2_38060).

[Thiamine salvage pathway, HMP/HET => TMP (module M00899, complete in this genome)]
(1) 5-(2-Hydroxyethyl)-4-methylthiazole <=> 4-Methyl-5-(2-phosphooxyethyl)thiazole. ATP + 5-(2-Hydroxyethyl)-4-methylthiazole <=> ADP + 4-Methyl-5-(2-phosphooxyethyl)thiazole (R04448, EC 2.7.1.50). Catalysed by hydroxyethylthiazole kinase: thiM (SBC2_14260).
(2) New starting compound: 4-Amino-5-hydroxymethyl-2-methylpyrimidine <=> 4-Amino-2-methyl-5-(phosphooxymethyl)pyrimidine. ATP + 4-Amino-5-hydroxymethyl-2-methylpyrimidine <=> ADP + 4-Amino-2-methyl-5-(phosphooxymethyl)pyrimidine (R03471, EC 2.7.1.49). Catalysed by hydroxymethylpyrimidine/phosphomethylpyrimidine kinase: thiD_1 (SBC2_14240), thiD_2 (SBC2_29220).
(3) 4-Amino-2-methyl-5-(phosphooxymethyl)pyrimidine <=> 4-Amino-5-hydroxymethyl-2-methylpyrimidine diphosphate. ATP + 4-Amino-2-methyl-5-(phosphooxymethyl)pyrimidine <=> ADP + 4-Amino-5-hydroxymethyl-2-methylpyrimidine diphosphate (R04509, EC 2.7.4.7). Catalysed by hydroxymethylpyrimidine/phosphomethylpyrimidine kinase: thiD_1, thiD_2.
(4) 4-Amino-5-hydroxymethyl-2-methylpyrimidine diphosphate + 4-Methyl-5-(2-phosphooxyethyl)thiazole <=> Thiamin monophosphate. 4-Amino-5-hydroxymethyl-2-methylpyrimidine diphosphate + 4-Methyl-5-(2-phosphooxyethyl)thiazole <=> Diphosphate + Thiamin monophosphate (R03223, EC 2.5.1.3). Catalysed by thiamine-phosphate pyrophosphorylase: thiE_1 (SBC2_14250), thiE_2 (SBC2_32170).

[UDP-GalNAcA biosynthesis, UDP-GlcNAc => UDP-GalNAcA (module M01036, complete in this genome)]
(1) UDP-N-acetyl-alpha-D-glucosamine <=> UDP-N-acetyl-2-amino-2-deoxy-D-glucuronate. UDP-N-acetyl-alpha-D-glucosamine + 2 NAD+ + H2O <=> UDP-N-acetyl-2-amino-2-deoxy-D-glucuronate + 2 NADH + 2 H+ (R00421, EC 1.1.1.136). Catalysed by UDP-N-acetyl-D-glucosamine/UDP-N-acetyl-D-galactosamine dehydrogenase: wbpA_1 (SBC2_12290), wbpA_2 (SBC2_28590).
(2) UDP-N-acetyl-2-amino-2-deoxy-D-glucuronate <=> UDP-N-acetyl-D-galactosaminuronic acid (R08706, EC 5.1.3.45). Catalysed by UDP-N-acetylglucosamine/UDP-N-acetyl-alpha-D-glucosaminouronate 4-epimerase: wbgU (SBC2_28700).
(3) From the substrate of step 1: UDP-N-acetyl-alpha-D-glucosamine <=> UDP-N-acetyl-D-galactosamine (R00418, EC 5.1.3.7). Catalysed by UDP-N-acetylglucosamine/UDP-N-acetyl-alpha-D-glucosaminouronate 4-epimerase: wbgU.
